Biosynthesis of secondary metabolites - Lactobacillus kullabergensis
KEGG pathway lkl01110
Organism: Lactobacillus kullabergensis (Prokaryotes > Bacteria > Bacilli > Lactobacillus)
The steps and any description are KEGG's general ones. This genome's genes are matched to them by orthology.
Only part of this genome's gene assignments is listed here.
Class: Pathway map

C10-C20 isoprenoid biosynthesis, bacteria (module M00364, complete in this genome):
1) Dimethylallyl diphosphate + Isopentenyl diphosphate <=> Geranyl diphosphate. Dimethylallyl diphosphate + Isopentenyl diphosphate <=> Diphosphate + Geranyl diphosphate (R01658, EC 2.5.1.1). Catalysed by geranylgeranyl diphosphate synthase, type II: DKL58_05830.
2) Geranyl diphosphate + Isopentenyl diphosphate <=> trans,trans-Farnesyl diphosphate. Geranyl diphosphate + Isopentenyl diphosphate <=> Diphosphate + trans,trans-Farnesyl diphosphate (R02003, EC 2.5.1.10). Catalysed by geranylgeranyl diphosphate synthase, type II: DKL58_05830.
3) trans,trans-Farnesyl diphosphate + Isopentenyl diphosphate <=> Geranylgeranyl diphosphate. trans,trans-Farnesyl diphosphate + Isopentenyl diphosphate <=> Diphosphate + Geranylgeranyl diphosphate (R02061, EC 2.5.1.29). Catalysed by geranylgeranyl diphosphate synthase, type II: DKL58_05830.

Riboflavin biosynthesis, plants and bacteria, GTP => riboflavin/FMN/FAD (module M00125, partly present):
1) GTP <=> 2,5-Diamino-6-(5-phospho-D-ribosylamino)pyrimidin-4(3H)-one. GTP + 4 H2O <=> Formate + 2,5-Diamino-6-(5-phospho-D-ribosylamino)pyrimidin-4(3H)-one + 2 Orthophosphate (R00425, EC 3.5.4.25). Catalysed by 3,4-dihydroxy 2-butanone 4-phosphate synthase / GTP cyclohydrolase II: DKL58_01300.
2) 2,5-Diamino-6-(5-phospho-D-ribosylamino)pyrimidin-4(3H)-one <=> 5-Amino-6-(5'-phosphoribosylamino)uracil. 2,5-Diamino-6-(5-phospho-D-ribosylamino)pyrimidin-4(3H)-one + H2O <=> 5-Amino-6-(5'-phosphoribosylamino)uracil + Ammonia (R03459, EC 3.5.4.26). Catalysed by diaminohydroxyphosphoribosylaminopyrimidine deaminase / 5-amino-6-(5-phosphoribosylamino)uracil reductase: ribD (DKL58_01290).
3) 5-Amino-6-(5'-phosphoribosylamino)uracil <=> 5-Amino-6-(5'-phospho-D-ribitylamino)uracil. 5-Amino-6-(5'-phospho-D-ribitylamino)uracil + NADP+ <=> 5-Amino-6-(5'-phosphoribosylamino)uracil + NADPH + H+ (R03458, EC 1.1.1.193). Catalysed by diaminohydroxyphosphoribosylaminopyrimidine deaminase / 5-amino-6-(5-phosphoribosylamino)uracil reductase: ribD.
4) 5-Amino-6-(5'-phospho-D-ribitylamino)uracil <=> 5-Amino-6-(1-D-ribitylamino)uracil. Reaction R07280.
5) New starting compound: D-Ribulose 5-phosphate <=> L-3,4-Dihydroxybutan-2-one 4-phosphate. D-Ribulose 5-phosphate <=> L-3,4-Dihydroxybutan-2-one 4-phosphate + Formate (R07281, EC 4.1.99.12). Catalysed by 3,4-dihydroxy 2-butanone 4-phosphate synthase / GTP cyclohydrolase II: DKL58_01300.
6) 5-Amino-6-(1-D-ribitylamino)uracil + L-3,4-Dihydroxybutan-2-one 4-phosphate <=> 6,7-Dimethyl-8-(D-ribityl)lumazine. 5-Amino-6-(1-D-ribitylamino)uracil + L-3,4-Dihydroxybutan-2-one 4-phosphate <=> 6,7-Dimethyl-8-(D-ribityl)lumazine + 2 H2O + Orthophosphate (R04457, EC 2.5.1.78). Catalysed by 6,7-dimethyl-8-ribityllumazine synthase: DKL58_01305.
7) 6,7-Dimethyl-8-(D-ribityl)lumazine <=> Riboflavin. 2 6,7-Dimethyl-8-(D-ribityl)lumazine <=> Riboflavin + 5-Amino-6-(1-D-ribitylamino)uracil (R00066, EC 2.5.1.9). Catalysed by riboflavin synthase: DKL58_01295.
8) Riboflavin <=> FMN. ATP + Riboflavin <=> ADP + FMN (R00549, EC 2.7.1.26). Catalysed by riboflavin kinase / FMN adenylyltransferase: DKL58_05465.
9) FMN <=> FAD. ATP + FMN <=> Diphosphate + FAD (R00161, EC 2.7.7.2). Catalysed by riboflavin kinase / FMN adenylyltransferase: DKL58_05465.

Lysine biosynthesis, DAP aminotransferase pathway, aspartate => lysine (module M00527, partly present):
1) L-Aspartate <=> 4-Phospho-L-aspartate. ATP + L-Aspartate <=> ADP + 4-Phospho-L-aspartate (R00480, EC 2.7.2.4). Catalysed by aspartate kinase: DKL58_09010.
2) 4-Phospho-L-aspartate <=> L-Aspartate 4-semialdehyde. L-Aspartate 4-semialdehyde + Orthophosphate + NADP+ <=> 4-Phospho-L-aspartate + NADPH + H+ (R02291, EC 1.2.1.11). Catalysed by aspartate-semialdehyde dehydrogenase: DKL58_08975.
3) L-Aspartate 4-semialdehyde <=> (2S,4S)-4-Hydroxy-2,3,4,5-tetrahydrodipicolinate. L-Aspartate 4-semialdehyde + Pyruvate <=> (2S,4S)-4-Hydroxy-2,3,4,5-tetrahydrodipicolinate + H2O (R10147, EC 4.3.3.7). Catalysed by 4-hydroxy-tetrahydrodipicolinate synthase: DKL58_08990.
4) (2S,4S)-4-Hydroxy-2,3,4,5-tetrahydrodipicolinate <=> 2,3,4,5-Tetrahydrodipicolinate. 2,3,4,5-Tetrahydrodipicolinate + NAD+ + H2O <=> (2S,4S)-4-Hydroxy-2,3,4,5-tetrahydrodipicolinate + NADH + H+ (R04198, EC 1.17.1.8). Catalysed by 4-hydroxy-tetrahydrodipicolinate reductase: DKL58_08985. Alternatively: 2,3,4,5-Tetrahydrodipicolinate + NADP+ + H2O <=> (2S,4S)-4-Hydroxy-2,3,4,5-tetrahydrodipicolinate + NADPH + H+ (R04199, EC 1.17.1.8). Catalysed by 4-hydroxy-tetrahydrodipicolinate reductase: DKL58_08985.
5) 2,3,4,5-Tetrahydrodipicolinate <=> LL-2,6-Diaminoheptanedioate. Reaction R07613.
6) LL-2,6-Diaminoheptanedioate <=> meso-2,6-Diaminoheptanedioate (R02735, EC 5.1.1.7). Catalysed by diaminopimelate epimerase: DKL58_09015.
7) meso-2,6-Diaminoheptanedioate <=> L-Lysine. meso-2,6-Diaminoheptanedioate <=> L-Lysine + CO2 (R00451, EC 4.1.1.20). Catalysed by diaminopimelate decarboxylase: lysA (DKL58_09005).

C5 isoprenoid biosynthesis, mevalonate pathway (module M00095, partly present):
1) Acetyl-CoA <=> Acetoacetyl-CoA. 2 Acetyl-CoA <=> CoA + Acetoacetyl-CoA (R00238, EC 2.3.1.9). Catalysed by acetyl-CoA C-acetyltransferase: DKL58_02980.
2) Acetoacetyl-CoA + Acetyl-CoA <=> (S)-3-Hydroxy-3-methylglutaryl-CoA. (S)-3-Hydroxy-3-methylglutaryl-CoA + CoA <=> Acetyl-CoA + H2O + Acetoacetyl-CoA (R01978, EC 2.3.3.10). Catalysed by hydroxymethylglutaryl-CoA synthase: DKL58_02990.
3) (S)-3-Hydroxy-3-methylglutaryl-CoA <=> (R)-Mevalonate. Reaction R02082.
4) (R)-Mevalonate <=> (R)-5-Phosphomevalonate. ATP + (R)-Mevalonate <=> ADP + (R)-5-Phosphomevalonate (R02245, EC 2.7.1.36). Catalysed by mevalonate kinase: mvk (DKL58_04775).
5) (R)-5-Phosphomevalonate <=> (R)-5-Diphosphomevalonate. ATP + (R)-5-Phosphomevalonate <=> ADP + (R)-5-Diphosphomevalonate (R03245, EC 2.7.4.2). Catalysed by phosphomevalonate kinase: DKL58_04785.
6) (R)-5-Diphosphomevalonate <=> Isopentenyl diphosphate. ATP + (R)-5-Diphosphomevalonate <=> ADP + Orthophosphate + Isopentenyl diphosphate + CO2 (R01121, EC 4.1.1.33). Catalysed by diphosphomevalonate decarboxylase: mvaD (DKL58_04780).
7) Isopentenyl diphosphate <=> Dimethylallyl diphosphate (R01123, EC 5.3.3.2). Catalysed by isopentenyl-diphosphate Delta-isomerase: DKL58_04790.

Further reactions:
  (S)-3-Hydroxy-3-methylglutaryl-CoA <=> (R)-Mevalonate. (R)-Mevalonate + CoA + 2 NAD+ <=> (S)-3-Hydroxy-3-methylglutaryl-CoA + 2 NADH + 2 H+ (R02081, EC 1.1.1.88). Catalysed by hydroxymethylglutaryl-CoA reductase: DKL58_02985.
  3-Methyl-2-oxobutanoic acid <=> L-Valine. L-Valine + 2-Oxoglutarate <=> 3-Methyl-2-oxobutanoic acid + L-Glutamate (R01214, EC 2.6.1.42). Catalysed by branched-chain amino acid aminotransferase: DKL58_09190.
  (S)-3-Methyl-2-oxopentanoic acid <=> L-Isoleucine. L-Isoleucine + 2-Oxoglutarate <=> (S)-3-Methyl-2-oxopentanoic acid + L-Glutamate (R02199, EC 2.6.1.42). Catalysed by branched-chain amino acid aminotransferase: DKL58_09190.
  Hydroxypyruvate <=> D-Glycerate. D-Glycerate + NAD+ <=> Hydroxypyruvate + NADH + H+ (R01388, EC 1.1.1.29). Catalysed by glycerate dehydrogenase: DKL58_01885.
  D-Fructose 6-phosphate <=> D-Mannose 6-phosphate. D-Mannose 6-phosphate <=> D-Fructose 6-phosphate (R00772, EC 5.3.1.8). Catalysed by mannose-6-phosphate isomerase: manA (DKL58_03735).
  D-Glyceraldehyde 3-phosphate + Pyruvate <=> 1-Deoxy-D-xylulose 5-phosphate. Pyruvate + D-Glyceraldehyde 3-phosphate <=> 1-Deoxy-D-xylulose 5-phosphate + CO2 (R05636, EC 2.2.1.7). Catalysed by 1-deoxy-D-xylulose-5-phosphate synthase: DKL58_00330.
  L-Methionine <=> S-Adenosyl-L-methionine. Orthophosphate + Diphosphate + S-Adenosyl-L-methionine <=> ATP + L-Methionine + H2O (R00177, EC 2.5.1.6). Catalysed by S-adenosylmethionine synthetase: DKL58_06395.
  3-Dehydroquinate <=> 3-Dehydroshikimate. 3-Dehydroquinate <=> 3-Dehydroshikimate + H2O (R03084, EC 4.2.1.10). Catalysed by 3-dehydroquinate dehydratase I: DKL58_00505.
  Ammonia <=> L-Glutamine. ATP + L-Glutamate + Ammonia <=> ADP + Orthophosphate + L-Glutamine (R00253, EC 6.3.1.2). Catalysed by glutamine synthetase: glnA (DKL58_05970).
  L-Glutamine <=> Carbamoyl phosphate. 2 ATP + L-Glutamine + HCO3- + H2O <=> 2 ADP + Orthophosphate + L-Glutamate + Carbamoyl phosphate (R00575, EC 6.3.5.5). Catalysed by carbamoyl-phosphate synthase large subunit: DKL58_04670, DKL58_05925; carbamoyl-phosphate synthase small subunit: DKL58_04675, DKL58_05930.
  trans,trans-Farnesyl diphosphate <=> di-trans,poly-cis-Undecaprenyl diphosphate. trans,trans-Farnesyl diphosphate + 8 Isopentenyl diphosphate <=> di-trans,poly-cis-Undecaprenyl diphosphate + 8 Diphosphate (R06447, EC 2.5.1.31). Catalysed by undecaprenyl diphosphate synthase: DKL58_05525.
  Acyl-carrier protein + Malonyl-CoA <=> Malonyl-[acyl-carrier protein]. Malonyl-CoA + Acyl-carrier protein <=> CoA + Malonyl-[acyl-carrier protein] (R01626, EC 2.3.1.39). Catalysed by [acyl-carrier-protein] S-malonyltransferase: DKL58_07595.
  Acetyl-CoA <=> Malonyl-CoA. ATP + Acetyl-CoA + HCO3- <=> ADP + Orthophosphate + Malonyl-CoA (R00742, EC 6.4.1.2). Catalysed by acetyl-CoA carboxylase, biotin carboxylase subunit: DKL58_07570; acetyl-CoA carboxylase carboxyl transferase subunit alpha: DKL58_07560; acetyl-CoA carboxylase carboxyl transferase subunit beta: DKL58_07565; acetyl-CoA carboxylase biotin carboxyl carrier protein: accB (DKL58_07580).
  Malonyl-CoA <=> Dodecanoyl-[acyl-carrier protein]. Malonyl-CoA + Acetyl-CoA <=> Dodecanoyl-[acyl-carrier protein] (R11671). Catalysed by 3-oxoacyl-[acyl-carrier protein] reductase: DKL58_03150, fabG (DKL58_07590); [acyl-carrier-protein] S-malonyltransferase: DKL58_07595.
  Phosphoenolpyruvate + Glycerone <=> Pyruvate + Glycerone phosphate (R01012, EC 2.7.1.121). Catalysed by phosphoenolpyruvate---glycerone phosphotransferase subunit DhaK: dhaK (DKL58_05235), DKL58_07335.
  Pyruvate <=> Phosphoenolpyruvate. ATP + Pyruvate <=> ADP + Phosphoenolpyruvate (R00200, EC 2.7.1.40). Catalysed by pyruvate kinase: pyk (DKL58_04475).
  Dimethylallyl diphosphate <=> tRNA containing 6-isopentenyladenosine. Dimethylallyl diphosphate + tRNA adenine <=> Diphosphate + tRNA containing 6-isopentenyladenosine (R01122, EC 2.5.1.75). Catalysed by tRNA dimethylallyltransferase: DKL58_05980.
  Menaquinone <=> Menaquinol. Menaquinone + H+ + NADH <=> Menaquinol + NAD+ (R02964, EC 1.6.5.2). Catalysed by NAD(P)H dehydrogenase (quinone): DKL58_02800.
  Phylloquinol <=> Phylloquinone. Phylloquinone + NADH + H+ <=> Phylloquinol + NAD+ (R03816, EC 1.6.5.2). Catalysed by NAD(P)H dehydrogenase (quinone): DKL58_02800.
  (S)-2-Acetolactate <=> (R)-Acetoin. (S)-2-Acetolactate <=> (R)-Acetoin + CO2 (R02948, EC 4.1.1.5). Catalysed by acetolactate decarboxylase: DKL58_07400.
  3-Phospho-D-glycerate <=> 3-Phospho-D-glyceroyl phosphate. ATP + 3-Phospho-D-glycerate <=> ADP + 3-Phospho-D-glyceroyl phosphate (R01512, EC 2.7.2.3). Catalysed by phosphoglycerate kinase: pgk (DKL58_03410).
  3-Phospho-D-glycerate <=> 3-Phosphonooxypyruvate. 3-Phospho-D-glycerate + NAD+ <=> 3-Phosphonooxypyruvate + NADH + H+ (R01513, EC 1.1.1.95). Catalysed by D-3-phosphoglycerate dehydrogenase / 2-oxoglutarate reductase: DKL58_07450.
  L-Cystathionine <=> L-Homocysteine. L-Cystathionine + H2O <=> L-Homocysteine + Ammonia + Pyruvate (R01286, EC 4.4.1.13). Catalysed by cysteine-S-conjugate beta-lyase: DKL58_09125.
  2-Oxo-5-methylthiopentanoic acid <=> Homomethionine. 2-Oxo-5-methylthiopentanoic acid + L-Amino acid <=> Homomethionine + 2-Oxo acid (R08622, EC 2.6.1.-). Catalysed by branched-chain amino acid aminotransferase: DKL58_09190.
  2-Phospho-D-glycerate <=> Phosphoenolpyruvate. 2-Phospho-D-glycerate <=> Phosphoenolpyruvate + H2O (R00658, EC 4.2.1.11). Catalysed by enolase 1/2/3: DKL58_05405.
  2-Phospho-D-glycerate <=> 3-Phospho-D-glycerate (R01518, EC 5.4.2.11). Catalysed by 2,3-bisphosphoglycerate-dependent phosphoglycerate mutase: DKL58_06835, DKL58_08230.
  Ammonia <=> Carbamoyl phosphate. ATP + Ammonia + HCO3- <=> ADP + Carbamoyl phosphate + H2O (R00150, EC 2.7.2.2). Catalysed by carbamate kinase: arcC (DKL58_03385).
  Ammonia <=> L-Glutamine. L-Glutamine + H2O <=> L-Glutamate + Ammonia (R00256, EC 6.3.5.5). Catalysed by carbamoyl-phosphate synthase large subunit: DKL58_04670, DKL58_05925; carbamoyl-phosphate synthase small subunit: DKL58_04675, DKL58_05930.
  L-Proline <=> (S)-1-Pyrroline-5-carboxylate. L-Proline + NAD+ <=> (S)-1-Pyrroline-5-carboxylate + NADH + H+ (R01248, EC 1.5.1.2). Catalysed by pyrroline-5-carboxylate reductase: proC (DKL58_00380).
  L-Proline <=> (S)-1-Pyrroline-5-carboxylate. L-Proline + NADP+ <=> (S)-1-Pyrroline-5-carboxylate + NADPH + H+ (R01251, EC 1.5.1.2). Catalysed by pyrroline-5-carboxylate reductase: proC.
  ATP + Glycerol <=> ADP + sn-Glycerol 3-phosphate (R00847, EC 2.7.1.30). Catalysed by glycerol kinase: glpK (DKL58_03725), glpK (DKL58_08780).
  Phosphatidate <=> CDP-diacylglycerol. CTP + Phosphatidate <=> Diphosphate + CDP-diacylglycerol (R01799, EC 2.7.7.41). Catalysed by phosphatidate cytidylyltransferase: DKL58_05520.
  Phosphatidate <=> 1-Acyl-sn-glycerol 3-phosphate. Phosphatidate + CoA <=> 1-Acyl-sn-glycerol 3-phosphate + Acyl-CoA (R02241, EC 2.3.1.51). Catalysed by 1-acyl-sn-glycerol-3-phosphate acyltransferase: DKL58_05580.
  1,2-Diacyl-sn-glycerol <=> Phosphatidate. ATP + 1,2-Diacyl-sn-glycerol <=> ADP + Phosphatidate (R02240, EC 2.7.1.107). Catalysed by diacylglycerol kinase (ATP): DKL58_02780.
  sn-Glycerol 3-phosphate <=> Glycerone phosphate. sn-Glycerol 3-phosphate + NAD+ <=> Glycerone phosphate + NADH + H+ (R00842, EC 1.1.1.94). Catalysed by glycerol-3-phosphate dehydrogenase (NAD(P)+): DKL58_03260.
  sn-Glycerol 3-phosphate <=> Glycerone phosphate. sn-Glycerol 3-phosphate + NADP+ <=> Glycerone phosphate + NADPH + H+ (R00844, EC 1.1.1.94). Catalysed by glycerol-3-phosphate dehydrogenase (NAD(P)+): DKL58_03260.
  sn-Glycerol 3-phosphate <=> Glycerone phosphate. sn-Glycerol 3-phosphate + Oxygen <=> Glycerone phosphate + Hydrogen peroxide (R00846, EC 1.1.3.21). Catalysed by alpha-glycerophosphate oxidase: DKL58_03730.
  sn-Glycerol 3-phosphate <=> 1-Acyl-sn-glycerol 3-phosphate. Acyl phosphate + sn-Glycerol 3-phosphate <=> 1-Acyl-sn-glycerol 3-phosphate + Orthophosphate (R12241, EC 2.3.1.275). Catalysed by acyl phosphate:glycerol-3-phosphate acyltransferase: plsY (DKL58_04615), DKL58_07910.
  D-Ribulose 5-phosphate <=> D-Xylulose 5-phosphate (R01529, EC 5.1.3.1). Catalysed by ribulose-phosphate 3-epimerase: DKL58_01335, rpe (DKL58_05765).
  D-Fructose 6-phosphate <=> D-Fructose 1,6-bisphosphate. ATP + D-Fructose 6-phosphate <=> ADP + D-Fructose 1,6-bisphosphate (R00756, EC 2.7.1.11). Catalysed by 6-phosphofructokinase 1: pfkA (DKL58_04470).
  D-Fructose 1,6-bisphosphate <=> Glycerone phosphate + D-Glyceraldehyde 3-phosphate (R01068, EC 4.1.2.13). Catalysed by fructose-bisphosphate aldolase, class II: DKL58_01375, DKL58_05065, DKL58_06285, fba (DKL58_06325).
  D-Glyceraldehyde 3-phosphate <=> Glycerone phosphate (R01015, EC 5.3.1.1). Catalysed by triosephosphate isomerase (TIM): DKL58_03415.
  D-Glyceraldehyde 3-phosphate <=> 3-Phospho-D-glyceroyl phosphate. D-Glyceraldehyde 3-phosphate + Orthophosphate + NAD+ <=> 3-Phospho-D-glyceroyl phosphate + NADH + H+ (R01061, EC 1.2.1.12). Catalysed by glyceraldehyde 3-phosphate dehydrogenase (phosphorylating): gap (DKL58_03405), gap (DKL58_08845).
  D-Ribose 5-phosphate <=> 5-Phospho-alpha-D-ribose 1-diphosphate. ATP + D-Ribose 5-phosphate <=> AMP + 5-Phospho-alpha-D-ribose 1-diphosphate (R01049, EC 2.7.6.1). Catalysed by ribose-phosphate pyrophosphokinase: DKL58_00860, DKL58_07655.
  D-Ribose 5-phosphate <=> D-Ribulose 5-phosphate (R01056, EC 5.3.1.6). Catalysed by ribose 5-phosphate isomerase A: DKL58_02575; ribose 5-phosphate isomerase B: rpiB (DKL58_01340).
  2,3,4,5-Tetrahydrodipicolinate <=> N-Acetyl-L-2-amino-6-oxopimelate. 2,3,4,5-Tetrahydrodipicolinate + Acetyl-CoA + H2O <=> N-Acetyl-L-2-amino-6-oxopimelate + CoA (R04364, EC 2.3.1.89). Catalysed by tetrahydrodipicolinate N-acetyltransferase: dapD (DKL58_09000).
  Agmatine <=> N-Carbamoylputrescine. Agmatine + H2O <=> N-Carbamoylputrescine + Ammonia (R01416, EC 3.5.3.12). Catalysed by agmatine deiminase: aguA (DKL58_03380), aguA (DKL58_03395).
  (S)-Malate <=> Fumarate. (S)-Malate <=> Fumarate + H2O (R01082, EC 4.2.1.2). Catalysed by fumarate hydratase, class II: DKL58_05170.
  D-Glucose 1-phosphate <=> alpha-D-Glucose 6-phosphate (R00959, EC 5.4.2.2). Catalysed by phosphoglucomutase: DKL58_03270.
  alpha-D-Glucose 6-phosphate <=> beta-D-Glucose 6-phosphate (R02739, EC 5.3.1.9). Catalysed by glucose-6-phosphate isomerase: DKL58_03770; glucose-6-phosphate isomerase, archaeal: DKL58_07355.
  beta-D-Glucose 6-phosphate <=> D-Glucono-1,5-lactone 6-phosphate. beta-D-Glucose 6-phosphate + NADP+ <=> D-Glucono-1,5-lactone 6-phosphate + NADPH + H+ (R02736, EC 1.1.1.363, 1.1.1.49). Catalysed by glucose-6-phosphate 1-dehydrogenase: DKL58_06475.
  D-Glucono-1,5-lactone 6-phosphate <=> 6-Phospho-D-gluconate. D-Glucono-1,5-lactone 6-phosphate + H2O <=> 6-Phospho-D-gluconate (R02035, EC 3.1.1.31). Catalysed by 6-phosphogluconolactonase: DKL58_03115.
  6-Phospho-D-gluconate <=> D-Ribulose 5-phosphate. 6-Phospho-D-gluconate + NADP+ <=> D-Ribulose 5-phosphate + CO2 + NADPH + H+ (R01528, EC 1.1.1.44). Catalysed by 6-phosphogluconate dehydrogenase: DKL58_09410.
  6-Phospho-D-gluconate <=> D-Ribulose 5-phosphate. 6-Phospho-D-gluconate + NAD+ <=> D-Ribulose 5-phosphate + CO2 + NADH + H+ (R10221, EC 1.1.1.343). Catalysed by 6-phosphogluconate dehydrogenase: DKL58_09410.
  beta-D-Glucose 6-phosphate <=> D-Glucono-1,5-lactone 6-phosphate. beta-D-Glucose 6-phosphate + NAD+ <=> D-Glucono-1,5-lactone 6-phosphate + NADH + H+ (R10907, EC 1.1.1.363). Catalysed by glucose-6-phosphate 1-dehydrogenase: DKL58_06475.
  alpha-D-Glucose 6-phosphate <=> beta-D-Fructose 6-phosphate (R02740, EC 5.3.1.9). Catalysed by glucose-6-phosphate isomerase: DKL58_03770; glucose-6-phosphate isomerase, archaeal: DKL58_07355.
  alpha-D-Glucose 6-phosphate <=> D-Fructose 6-phosphate (R13199, EC 5.3.1.9). Catalysed by glucose-6-phosphate isomerase: DKL58_03770; glucose-6-phosphate isomerase, archaeal: DKL58_07355.
  D-Glucose 1-phosphate <=> D-Glucose 6-phosphate (R08639, EC 5.4.2.2). Catalysed by phosphoglucomutase: DKL58_03270.
  D-Glucose 6-phosphate <=> D-Fructose 6-phosphate (R00771, EC 5.3.1.9). Catalysed by glucose-6-phosphate isomerase: DKL58_03770; glucose-6-phosphate isomerase, archaeal: DKL58_07355.
  Starch <=> Maltose + Dextrin. Starch <=> Dextrin + Maltose (R02112, EC 3.2.1.133). Catalysed by cyclomaltodextrinase / maltogenic alpha-amylase / neopullulanase: DKL58_08760.
  Maltodextrin <=> Maltose. Maltodextrin + H2O <=> Maltose (R11262, EC 3.2.1.133). Catalysed by cyclomaltodextrinase / maltogenic alpha-amylase / neopullulanase: DKL58_08760.
  Penicillin <=> Penicilloic acid. Penicillin + H2O <=> Penicilloic acid (R06363, EC 3.5.2.6). Catalysed by beta-lactamase class A: DKL58_01670.
  AMP <=> ADP. ATP + AMP <=> 2 ADP (R00127, EC 2.7.4.3). Catalysed by adenylate kinase: DKL58_07000.
  IMP <=> Xanthosine 5'-phosphate. IMP + NAD+ + H2O <=> Xanthosine 5'-phosphate + NADH + H+ (R01130, EC 1.1.1.205). Catalysed by IMP dehydrogenase: DKL58_03535.
  Xanthosine 5'-phosphate <=> Xanthine. Xanthosine 5'-phosphate + Diphosphate <=> Xanthine + 5-Phospho-alpha-D-ribose 1-diphosphate (R02142, EC 2.4.2.22, 2.4.2.8). Catalysed by hypoxanthine phosphoribosyltransferase: hpt (DKL58_02455); xanthine phosphoribosyltransferase: DKL58_07415.
  L-Asparagine <=> L-Aspartate. ATP + L-Aspartate + Ammonia <=> AMP + Diphosphate + L-Asparagine (R00483, EC 6.3.1.1). Catalysed by aspartate--ammonia ligase: DKL58_00810.
  L-Asparagine <=> L-Aspartate. L-Asparagine + H2O <=> L-Aspartate + Ammonia (R00485, EC 3.5.1.1). Catalysed by L-asparaginase: DKL58_08200.
  L-Asparagine <=> L-Aspartate. ATP + L-Aspartate + L-Glutamine + H2O <=> AMP + Diphosphate + L-Asparagine + L-Glutamate (R00578, EC 6.3.5.4). Catalysed by asparagine synthase (glutamine-hydrolysing): asnB (DKL58_08340).
  (S)-Lactate <=> Pyruvate. (S)-Lactate + NAD+ <=> Pyruvate + NADH + H+ (R00703, EC 1.1.1.27). Catalysed by L-lactate dehydrogenase: DKL58_01560, DKL58_05160, DKL58_07280.
  L-Leucine <=> 4-Methyl-2-oxopentanoate. L-Leucine + 2-Oxoglutarate <=> 4-Methyl-2-oxopentanoate + L-Glutamate (R01090, EC 2.6.1.42). Catalysed by branched-chain amino acid aminotransferase: DKL58_09190.
  alpha-D-Glucose <=> beta-D-Glucose (R01602, EC 5.1.3.3). Catalysed by aldose 1-epimerase: DKL58_07920.
  Apo-[acyl-carrier protein] <=> Acyl-carrier protein. CoA + Apo-[acyl-carrier protein] <=> Adenosine 3',5'-bisphosphate + Acyl-carrier protein (R01625, EC 2.7.8.7). Catalysed by holo-[acyl-carrier protein] synthase: DKL58_07240.
  N6-Acetyl-LL-2,6-diaminoheptanedioate <=> LL-2,6-Diaminoheptanedioate. N6-Acetyl-LL-2,6-diaminoheptanedioate + H2O <=> Acetate + LL-2,6-Diaminoheptanedioate (R02733, EC 3.5.1.47). Catalysed by N-acetyldiaminopimelate deacetylase: DKL58_08995.
  1-(5'-Phosphoribosyl)-5-amino-4-(N-succinocarboxamide)-imidazole <=> 1-(5'-Phosphoribosyl)-5-amino-4-imidazolecarboxamide. 1-(5'-Phosphoribosyl)-5-amino-4-(N-succinocarboxamide)-imidazole <=> Fumarate + 1-(5'-Phosphoribosyl)-5-amino-4-imidazolecarboxamide (R04559, EC 4.3.2.2). Catalysed by adenylosuccinate lyase: DKL58_08890.
  Links Sinigrin and Sinigrin-6-phosphate. Sinigrin + Protein N(pi)-phospho-L-histidine <=> Sinigrin-6-phosphate + Protein histidine (R13791, EC 2.7.1.-). Catalysed by beta-glucoside PTS system EIICBA component: DKL58_08640.
  UDP-glucose <=> D-Glucose 1-phosphate. UTP + D-Glucose 1-phosphate <=> Diphosphate + UDP-glucose (R00289, EC 2.7.7.9). Catalysed by UTP--glucose-1-phosphate uridylyltransferase: galU (DKL58_02975).
  D-Fructose <=> D-Fructose 6-phosphate. ATP + D-Fructose <=> ADP + D-Fructose 6-phosphate (R00760, EC 2.7.1.4). Catalysed by fructokinase: DKL58_07495.
  Sucrose <=> D-Fructose. Sucrose + H2O <=> D-Fructose + D-Glucose (R00801, EC 3.2.1.20, 3.2.1.26). Catalysed by alpha-glucosidase: DKL58_08765; beta-fructofuranosidase: DKL58_00670, DKL58_03830, DKL58_07505.
  Sinigrin-6-phosphate + H2O <=> Allyl isothiocyanate + Sulfate + D-Glucose 6-phosphate (R13792, EC 3.2.1.86). Catalysed by 6-phospho-beta-glucosidase: DKL58_01875, DKL58_02560, DKL58_03795, DKL58_03865, DKL58_03885, DKL58_07720, DKL58_08635, DKL58_09135.

Other genes on the map:
  DKL58_05735: phosphate acyltransferase PlsX [K03621; EC 2.3.1.274]

Modules complete in this genome:
  C10-C20 isoprenoid biosynthesis, bacteria (M00364)

Related pathways:
  Glycolysis / Gluconeogenesis; Pentose phosphate pathway; Ascorbate and aldarate metabolism; Ubiquinone and other terpenoid-quinone biosynthesis; Arginine biosynthesis; Purine metabolism; Alanine, aspartate and glutamate metabolism; Glycine, serine and threonine metabolism; Monobactam biosynthesis; Cysteine and methionine metabolism; Valine, leucine and isoleucine degradation; Valine, leucine and isoleucine biosynthesis; Lysine biosynthesis; Cyanoamino acid metabolism; Starch and sucrose metabolism; Glycerophospholipid metabolism; Glyoxylate and dicarboxylate metabolism; Butanoate metabolism; Riboflavin metabolism; Pantothenate and CoA biosynthesis; Porphyrin metabolism; Terpenoid backbone biosynthesis
